unknown_taxon_SEED_model (freiburgermsu/CommScores): Pyruvate metabolism
Organism: an organism or community that the file does not name
11 reactions and 27 genes.
The model file names no subsystems; reactions are grouped by the subsystem or pathway that their identifiers have in BiGG, VMH, KEGG or MetaCyc, so a group may be only a fragment of its pathway.

- NAD + D-Lactaldehyde <-> NADH + H+ + 2-Oxopropanal in the cytosol. Lactaldehyde NAD plus oxidoreductase (EC 1.1.1.21, 1.1.1.78, 1.1.1.79), encoded by PH_S13_assembly.RAST.CDS.3856 or PH_S13_assembly.RAST.CDS.3856.
- (R)-S-Lactoylglutathione <-> GSH + 2-Oxopropanal in the cytosol. S Lactoylglutathione methylglyoxal lyase isomerizing (EC 4.4.1.5), encoded by PH_S13_assembly.RAST.CDS.1216 or PH_S13_assembly.RAST.CDS.1216_mRNA or PH_S13_assembly.RAST.CDS.529 or PH_S13_assembly.RAST.CDS.529_mRNA.
- H2O + NAD + L-Lactaldehyde <-> NADH + 2 H+ + L-Lactate in the cytosol. (S)-lactaldehyde:NAD+ oxidoreductase (EC 1.2.1.-, 1.2.1.21, 1.2.1.22), encoded by PH_S13_assembly.RAST.CDS.1670 or PH_S13_assembly.RAST.CDS.1670_mRNA or PH_S13_assembly.RAST.CDS.6231 or PH_S13_assembly.RAST.CDS.6231_mRNA.
- H2O + (R)-S-Lactoylglutathione -> GSH + H+ + D-Lactate in the cytosol. S Lactoylglutathione hydrolase (EC 3.1.2.6), encoded by PH_S13_assembly.RAST.CDS.392 or PH_S13_assembly.RAST.CDS.392_mRNA.
- NAD + D-Lactate <-> NADH + Pyruvate + H+ in the cytosol. Lactate NAD plus oxidoreductase (EC 1.1.1.28), encoded by PH_S13_assembly.RAST.CDS.5558 or PH_S13_assembly.RAST.CDS.5558_mRNA.
- H2O + ATP + Pyruvate -> Phosphate + AMP + Phosphoenolpyruvate + 3 H+ in the cytosol. ATP:pyruvate,water phosphotransferase (EC 2.7.9.2), encoded by PH_S13_assembly.RAST.CDS.2962 or PH_S13_assembly.RAST.CDS.2962_mRNA.
- Phosphate + Oxaloacetate + H+ <-> H2O + CO2 + Phosphoenolpyruvate in the cytosol. phosphate oxaloacetate carboxy lyase adding phosphatephosphoenolpyruvate forming (EC 4.1.1.31), encoded by PH_S13_assembly.RAST.CDS.2180 or PH_S13_assembly.RAST.CDS.2180_mRNA.
- H2O + Acetyl-CoA + Glyoxalate -> CoA + H+ + L-Malate in the cytosol. acetyl CoA glyoxylate C acetyltransferase thioester hydrolysing carboxymethyl forming (EC 2.3.3.9, 4.1.3.2), encoded by PH_S13_assembly.RAST.CDS.3568 or PH_S13_assembly.RAST.CDS.3568_mRNA.
- FAD + H+ + L-Malate <-> Oxaloacetate + FADH2 in the cytosol. (S)-Malate:(acceptor) oxidoreductase (EC 1.1.5.4), encoded by PH_S13_assembly.RAST.CDS.4573 or PH_S13_assembly.RAST.CDS.4573_mRNA or PH_S13_assembly.RAST.CDS.5381 or PH_S13_assembly.RAST.CDS.5381_mRNA.
- Oxaloacetate + H+ -> CO2 + Pyruvate in the cytosol. oxaloacetate carboxy lyase pyruvate forming (EC 1.1.1.38, 1.1.1.40, 4.1.1.112), encoded by PH_S13_assembly.RAST.CDS.5244 or PH_S13_assembly.RAST.CDS.5244_mRNA.
- NADP + L-Malate -> NADPH + CO2 + Pyruvate in the cytosol. (S)-Malate:NADP+ oxidoreductase(oxaloacetate-decarboxylating) (EC 1.1.1.40), encoded by PH_S13_assembly.RAST.CDS.1523 or PH_S13_assembly.RAST.CDS.1523_mRNA.